AGORA 1.03 Bacillus endophyticus 2102, a genome-scale metabolic model of Bacillus endophyticus 2102: subsystems with one or two reactions

Methane metabolism
1. 6-phospho-3-hexuloisomerase (6P3HXI)
   D-arabino-6-Phospho-hex-3-ulose <=> D-Fructose 6-phosphate  (cytosol)
   Genes: (g.25385.CDS.2610 or g.25385.CDS.3784) or g.25385.CDS.4857

Phosphonate and phosphinate metabolism
1. 2 aminoethylphosphonate pyruvate transaminase (AEPPT)
   (2-Aminoethyl)phosphonate + pyruvate => L-alanine + Phosphonoacetaldehyde  (cytosol)
   Genes: g.25385.CDS.928

Others
1. NG,NG-Dimethyl-L-arginine dimethylamidohydrolase (DMLARGAH)
   NG,NG-Dimethyl-L-arginine + H2O <=> L-citrulline + Dimethylamine  (cytosol)
   Genes: g.25385.CDS.3501
2. Malonate decarboxylase (MALDC)
   Malonate + H+ => acetate + CO2  (cytosol)
   Genes: g.25385.CDS.2990 and g.25385.CDS.2378 and g.25385.CDS.2878 and unknown gene and g.25385.CDS.2053 and g.25385.CDS.2878 and g.25385.CDS.2771

tRNA Charging
1. glutamyl-tRNA reductase (GLUTRR), EC 1.2.1.70
   L-Glutamyl-tRNA(Glu) + H+ + NADPH => L-Glutamate 1-semialdehyde + NADP+ + tRNA (Glu)  (cytosol)
   Genes: g.25385.CDS.363
2. Glutamyl-tRNA synthetase (GLUTRS), EC 6.1.1, 6.1.1.17, 6.1.1.24
   ATP + L-glutamate(1-) + tRNA (Glu) => AMP + L-Glutamyl-tRNA(Glu) + Diphosphate  (cytosol)
   Genes: g.25385.CDS.3809

Biosynthesis of siderophore group nonribosomal peptides
1. isochorismatase (ICHORT), EC 3.3.2.1
   H2O + Isochorismate => 2,3-Dihydro-2,3-dihydroxybenzoate + pyruvate  (cytosol)
   Genes: g.25385.CDS.1878 or g.25385.CDS.886
2. Isochorismate pyruvate-lyase (salicylate-forming) (SALCS2)
   Isochorismate => pyruvate + Salicylic acid, o-Hydroxybenzoic acid  (cytosol)
   Genes: g.25385.CDS.2262

Squalene and cholesterol synthesis
1. Isopentenyl-Diphosphate D-Isomerase (IPDDI), EC 5.3.3.2
   Isopentenyl diphosphate <=> Dimethylallyl diphosphate  (cytosol)
   Genes: g.25385.CDS.2011 or g.25385.CDS.1110
2. Mevalonate Kinase (ATP) Cytosol (MEVK1c)
   ATP + (R)-mevalonate => (R)-5-phosphonatomevalonate(3-) + ADP + H+  (cytosol)
   Genes: g.25385.CDS.3291 or g.25385.CDS.3710 or g.25385.CDS.4241

Lipopolysaccharide biosynthesis
1. 3-deoxy-manno-octulosonate cytidylyltransferase (KDOCT2), EC 2.7.7.38
   CTP + 3-Deoxy-D-manno-2-octulosonate => CMP-3-deoxy-D-manno-octulosonate + Diphosphate  (cytosol)
   Genes: g.25385.CDS.1431
2. dTDP-4-dehydrorhamnose reductase, reversible (TDPDRRr)
   dTDP-4-dehydro-6-deoxy-L-mannose(2-) + H+ + NADPH <=> dTDP-L-rhamnose + NADP+  (cytosol)
   Genes: g.25385.CDS.782 or g.25385.CDS.782

Taurine and hypotaurine metabolism
1. 3-Sulfoalanine Carboxy-Lyase (LCYSTCBOXL), EC 4.1.1.15, 4.1.1.29
   L-cysteate(1-) + H+ => CO2 + Taurine  (cytosol)
   Genes: g.25385.CDS.2359 or g.25385.CDS.4865

Naphthalene degradation
1. Spore photoproduct lyase (EC 4.1.99.-) (NP2MSUCCS)
   2-Methylnaphthalene + Fumarate => Naphthyl-2-methyl-succinic acid  (cytosol)
   Genes: g.25385.CDS.2262
2. Acetyl-CoA:acetoacetyl-CoA transferase, alpha subunit (EC 2.8.3.8) (SNCOAT)
   Naphthyl-2-methyl-succinic acid + Succinyl-CoA <=> Naphthyl-2-methyl-succinyl-CoA + Succinate  (cytosol)
   Genes: (g.25385.CDS.2824 or g.25385.CDS.2672) and g.25385.CDS.2883

Aminophosphonate metabolism
1. phosphonoacetaldehyde hydrolase (PACTH)
   H2O + Phosphonoacetaldehyde => acetaldehyde + phosphate  (cytosol)
   Genes: g.25385.CDS.596

Vitamin A metabolism
1. Retinol Dehydrogenase (All-Trans) (RDH1), EC 1.1.1.1, 1.1.1.105
   NAD+ + All-trans-Retinol <=> H+ + NADH + All-trans-Retinal  (cytosol)
   Genes: g.25385.CDS.3659 or g.25385.CDS.3294 or g.25385.CDS.3604 or g.25385.CDS.3973 or g.25385.CDS.3528 or g.25385.CDS.595 or g.25385.CDS.4234
2. Retinal Dehydrogenase (RADH), EC 1.2.1.36
   H2O + NAD+ + All-trans-Retinal => 2 H+ + NADH + all-trans-retinoate  (cytosol)
   Genes: g.25385.CDS.3576

Lipoate metabolism
1. RE1944 (RE1944C), EC 2.7.7.63, 6.3.1.20
   ATP + Lipoate <=> lipoyl-AMP(1-) + Diphosphate  (cytosol)
   Genes: g.25385.CDS.4565 or g.25385.CDS.1731 or g.25385.CDS.3095

Carbon fixation in photosynthetic organisms
1. Sedoheptulose 1,7-bisphosphate 1-phosphohydrolase (S17BPH)
   H2O + Sedoheptulose 1,7-bisphosphate => phosphate + Sedoheptulose 7-phosphate  (cytosol)
   Genes: g.25385.CDS.555 or g.25385.CDS.3336

Selenoamino acid metabolism
1. Se-Adenosylselenohomocysteine Hydrolase (SEAHCYSHYD), EC 3.3.1.1
   H2O + Se-Adenosylselenohomocysteine => Adenosine + Selenohomocysteine  (cytosol)
   Genes: g.25385.CDS.1878 or g.25385.CDS.886
2. Selanocystathionine Beta-Synthase (SELCYSTS), EC 4.2.1.22
   Selenohomocysteine + L-serine => H2O + Selenocystathionine  (cytosol)
   Genes: g.25385.CDS.1372

Nucleotide sugar metabolism
1. DTDPglucose 4, 6-Dehydratase (TDPGDH), EC 4.2.1.46
   dTDP-glucose(2-) => dTDP-4-dehydro-6-deoxy-alpha-D-glucose(2-) + H2O  (cytosol)
   Genes: g.25385.CDS.1607

CoA catabolism
1. ATP:Pantothenate 4-Phosphotransferase (r0679), EC 2.7.1.33
   N-[(R)-pantothenoyl]-L-cysteinate + ATP <=> N-((R)-4-Phosphopantothenoyl)-L-cysteine + ADP + H+  (cytosol)
   Genes: g.25385.CDS.4484

Bile acid synthesis
1. Alcohol Dehydrogenase Bile Acid Biosynthesis (r0739)
   NAD+ + 5beta-cholestane-3alpha,7alpha,26-triol <=> H+ + NADH + 3alpha,7alpha-dihydroxy-5beta-cholestan-26-al  (cytosol)
   Genes: g.25385.CDS.4234 or g.25385.CDS.595 or g.25385.CDS.3528 or g.25385.CDS.3973 or g.25385.CDS.3604 or g.25385.CDS.3659 or g.25385.CDS.3294